AGORA2 Escherichia coli 2850400: Folate metabolism
Organism: Escherichia coli 2850400
29 reactions and 38 genes.

- chorismate + L-glutamine -> 4-amino-4-deoxychorismate + L-glutamate in the cytosol. 4-amino-4-deoxychorismate synthase (EC 2.6.1.85), encoded by 1116018.3.2085_22.peg or 1116018.3.3729_21.peg.
- 4-amino-4-deoxychorismate -> 4-Aminobenzoate + proton + Pyruvate in the cytosol. 4-aminobenzoate synthase (EC 4.1.3.38), encoded by 1116018.3.1207.peg.
- 2-Amino-4-hydroxy-6-hydroxymethyl-7,8-dihydropteridine + 4-Aminobenzoate -> Dihydropteroate + Water in the cytosol. dihydropteroate synthase (EC 2.5.1.15), encoded by (EC2850400_RS06805 or WP_000764731.1) or WP_000445231.1.
- ATP + Dihydropteroate + L-glutamate -> ADP + 7,8-Dihydrofolate + proton + hydrogenphosphate in the cytosol. dihydrofolate synthase (EC 6.3.2.12), encoded by 1116018.3.2621_11_19.peg.
- 7,8-Dihydrofolate + Nicotinamide adenine dinucleotide phosphate <-> Folate + Nicotinamide adenine dinucleotide phosphate - reduced in the cytosol. dihydrofolate reductase (EC 1.5.1.3), encoded by EC2850400_RS14905 or (EC2850400_RS26435 or EC2850400_RS0126055 or WP_000624375.1 or EC2850400_RS23195).
- 7,8-Dihydrofolate + proton + Nicotinamide adenine dinucleotide phosphate - reduced <-> Nicotinamide adenine dinucleotide phosphate + 5,6,7,8-Tetrahydrofolate in the cytosol. Dihydrofolate Reductase (EC 1.5.1.3), encoded by 1116018.3.42_12.peg or 1116018.3.43_12.peg or 1116018.3.4956_12.peg.
- 5-formyltetrahydrofolate(2-) + L-glutamate <-> proton + N-Formyl-L-glutamate + 5,6,7,8-Tetrahydrofolate in the cytosol. 5-Formyltetrahydrofolate:L-glutamate N-formiminotransferase, encoded by EC2850400_RS00205 or EC2850400_RS27775 or WP_000004432.1.
- ATP + L-glutamate + 5,6,7,8-Tetrahydrofolate -> ADP + proton + hydrogenphosphate + Tetrahydrofolyl-[Glu](2) in the cytosol. TetrahydrofolateL-glutamate gamma-ligase (ADP-forming) (EC 6.3.2.17), encoded by 1116018.3.2621_11_19.peg.
- 5-Formiminotetrahydrofolate + L-glutamate <-> N-Formimidoyl-L-glutamate + proton + 5,6,7,8-Tetrahydrofolate in the cytosol. Glutamate formiminotransferase (EC 2.1.2.5) @ Glutamate formyltransferase, encoded by EC2850400_RS00205 or WP_000004432.1 or EC2850400_RS27775.
- Glycine + Nicotinamide adenine dinucleotide + 5,6,7,8-Tetrahydrofolate -> Carbon dioxide + 5,10-Methylenetetrahydrofolate + Nicotinamide adenine dinucleotide - reduced + Ammonium in the cytosol. Glycine Cleavage System (EC 2.1.2.10), encoded by WP_000173474.1 or WP_001028614.1 or EC2850400_RS10580.
- 5-Methyltetrahydrofolate + Nicotinamide adenine dinucleotide phosphate <-> 2 proton + 5,10-Methylenetetrahydrofolate + Nicotinamide adenine dinucleotide phosphate - reduced in the cytosol. methylenetetrahydrofolate reductase NADPH2 (EC 1.5.1.20), encoded by WP_001688128.1 or EC2850400_RS03235.
- 5,10-Methylenetetrahydrofolate + Nicotinamide adenine dinucleotide phosphate <-> 5,10-Methenyltetrahydrofolate + Nicotinamide adenine dinucleotide phosphate - reduced in the cytosol. Methylenetetrahydrofolate Dehydrogenase (NADP) (EC 1.5.1.5), encoded by EC2850400_RS20915 and EC2850400_RS20915.
- 5-formyltetrahydrofolate(2-) + proton <-> Water + 5,10-Methenyltetrahydrofolate in the cytosol. aminomethyltransferase, encoded by WP_000173474.1 or EC2850400_RS10580 or WP_001028614.1.
- Water + 5,10-Methenyltetrahydrofolate <-> 10-Formyltetrahydrofolate + proton in the cytosol. Methenyltetrahydrofolate Cyclohydrolase (EC 3.5.4.9), encoded by EC2850400_RS20915 and EC2850400_RS20915.
- 10-Formyltetrahydrofolate + ATP + 4 L-glutamate -> 10-formyltetrahydrofolate-[Glu](5) + ADP + 3 Water + proton + hydrogenphosphate in the cytosol. Folylpolyglutamate Synthetase (10Fthf) (EC 6.3.2.17), encoded by EC2850400_RS11340 and EC2850400_RS11340.
- 10-Formyltetrahydrofolate + Water -> Formate + proton + 5,6,7,8-Tetrahydrofolate in the cytosol. formyltetrahydrofolate deformylase (EC 3.5.1.10), encoded by WP_000555849.1 or EC2850400_RS17025.
- N2-Formyl-N1-(5-phospho-D-ribosyl)glycinamide + 2 proton + 5,6,7,8-Tetrahydrofolate <-> N1-(5-Phospho-D-ribosyl)glycinamide + Water + 5,10-Methenyltetrahydrofolate in the cytosol. rxn03005, encoded by WP_000173474.1 or WP_001028614.1 or EC2850400_RS10580.
- 2-Amino-4-hydroxy-6-hydroxymethyl-7,8-dihydropteridine diphosphate + 4-Aminobenzoate -> Dihydropteroate + Diphosphate in the cytosol. dihydropteroate synthase (EC 2.5.1.15), encoded by 1116018.3.3601.peg.
- 7,8-dihydroneopterin 3-triphosphate(4-) + 3 Water -> Dihydroneopterin + 2 proton + 3 hydrogenphosphate in the cytosol. alkaline phosphatase (Dihydroneopterin) (EC 3.1.3.1), encoded by EC2850400_RS21630 or WP_001351506.1.
- Dihydroneopterin -> 2-Amino-4-hydroxy-6-hydroxymethyl-7,8-dihydropteridine + glycolaldehyde in the cytosol. dihydroneopterin aldolase (EC 4.1.2.25), encoded by 1116018.3.3453_7.peg.
- 2-Amino-4-hydroxy-6-hydroxymethyl-7,8-dihydropteridine + ATP -> 2-Amino-4-hydroxy-6-hydroxymethyl-7,8-dihydropteridine diphosphate + AMP + proton in the cytosol. 2-amino-4-hydroxy-6-hydroxymethyldihydropteridine diphosphokinase (EC 2.7.6.3), encoded by 1116018.3.141.peg.
- meso-2,6-Diaminoheptanedioate + Water + Nicotinamide adenine dinucleotide phosphate <-> proton + L-2-Amino-6-oxopimelate + Nicotinamide adenine dinucleotide phosphate - reduced + Ammonium in the cytosol. Meso-diaminopimelate D-dehydrogenase (EC 1.4.1.16), encoded by 1116018.3.3099.peg.
- 7,8-dihydroneopterin 3-triphosphate(4-) + Water -> Dihydroneopterin monophosphate + proton + Diphosphate in the cytosol. Dihydroneopterin triphosphate pyrophosphatase (EC 3.6.1.-), no gene assigned.
- Dihydroneopterin monophosphate + Water -> Dihydroneopterin + hydrogenphosphate in the cytosol. Dihydroneopterin monophosphate dephosphorylase (EC 3.6.1.-), no gene assigned.
- 5-formyltetrahydrofolate(2-) + ATP -> ADP + 5,10-Methenyltetrahydrofolate + hydrogenphosphate in the cytosol. 5-Formethyltetrahydrofolate Cyclo-Ligase (EC 6.3.3.2), encoded by EC2850400_RS08710 or WP_000192748.1.
- GTP + Water -> Formamidopyrimidine nucleoside triphosphate in the cytosol. GTP 7, 8-8, 9-Dihydrolase (EC 3.5.4.16), encoded by EC2850400_RS12090 or (WP_001065695.1 or EC2850400_RS04190).
- Formamidopyrimidine nucleoside triphosphate + Water -> 2,5-Diaminopyrimidine nucleoside triphosphate + Formate + proton in the cytosol. Formamidopyrimidine Nucleoside Triphosphate 7, 8-8, 9-Dihydrolase (EC 3.5.4.16), encoded by EC2850400_RS12090 or (EC2850400_RS04190 or WP_001065695.1).
- 2,5-Diaminopyrimidine nucleoside triphosphate -> 2,5-Diamino-6-(5-triphosphoryl-3,4-trihydroxy-2-oxopentyl)- amino-4-oxopyrimidine in the cytosol. GTP 7, 8-8, 9-Dihydrolase (EC 3.5.4.16), encoded by EC2850400_RS12090 or (WP_001065695.1 or EC2850400_RS04190).
- 7,8-dihydroneopterin 3-triphosphate(4-) + Water -> 2,5-Diamino-6-(5-triphosphoryl-3,4-trihydroxy-2-oxopentyl)- amino-4-oxopyrimidine in the cytosol. 2-Amino-4-Hydroxy-6- (Erythro-1, 2, 3-Trihydroxypropyl) Dihydropteridine Triphosphate 7, 8-8, 9-Dihydrolase (EC 3.5.4.16), encoded by EC2850400_RS12090 or (WP_001065695.1 or EC2850400_RS04190).

Genes: EC2850400_RS00205, EC2850400_RS27775, WP_000004432.1, 1116018.3.1207.peg, 1116018.3.2085_22.peg, 1116018.3.3729_21.peg, EC2850400_RS21630, WP_001351506.1, 1116018.3.3099.peg, EC2850400_RS14905, EC2850400_RS26435, EC2850400_RS0126055, WP_000624375.1, EC2850400_RS23195, 1116018.3.42_12.peg, 1116018.3.43_12.peg, 1116018.3.4956_12.peg, 1116018.3.2621_11_19.peg, 1116018.3.3453_7.peg, EC2850400_RS06805, WP_000764731.1, WP_000445231.1, 1116018.3.3601.peg, WP_000173474.1, EC2850400_RS10580, WP_001028614.1, EC2850400_RS11340, EC2850400_RS08710, WP_000192748.1, WP_000555849.1, EC2850400_RS17025, 1116018.3.141.peg, WP_001688128.1, EC2850400_RS03235, EC2850400_RS20915, EC2850400_RS12090, WP_001065695.1, EC2850400_RS04190